One subsystem of AGORA2 Bacillus cereus AH1134, a genome-scale metabolic model of Bacillus cereus AH1134, version 2.01: 20 reactions and 33 genes.

reaction | equation | compartment | EC | gene rule | PMID
4-imidazolone-5-propanoate:oxygen oxidoreductase | Hydrogen peroxide + Hydantoin-5-propionate <=> 4-Imidazolone-5-propanoate + H2O + O2 | cytosol | - | WP_000940073.1 | -
Imidazolonepropionase | 4-Imidazolone-5-propanoate + H2O => N-Formimidoyl-L-glutamate + H+ | cytosol | 3.5.2.7 | (BCAH1134_RS06350 or WP_000887540.1) or (WP_000711563.1 or BCAH1134_RS24720) | -
formimidoylglutamase | N-Formimidoyl-L-glutamate + H2O + H+ => Formamide + L-glutamate | cytosol | 3.5.3.8 | BCAH1134_RS06355 or BCAH1134_RS00065 | -
Histidinol-phosphate aminotransferase (EC 2.6.1.9) | 2-Oxoglutarate + L-Histidinol phosphate <=> L-glutamate + 3-(Imidazol-4-yl)-2-oxopropyl phosphate | cytosol | 2.6.1.9 | 405533.4.3495_9.peg or 405533.4.4408_9.peg | -
ATP phosphoribosyltransferase | ATP + 5-Phospho-alpha-D-ribose 1-diphosphate => Diphosphate + 1-(5-Phosphoribosyl)-ATP | cytosol | 2.4.2.17 | 405533.4.1058_2.peg or 405533.4.1059_1.peg | -
phosphoribosyl-ATP pyrophosphatase | H2O + 1-(5-Phosphoribosyl)-ATP => H+ + Diphosphate + 1-(5-Phosphoribosyl)-AMP | cytosol | 3.6.1.31 | 405533.4.1066_4.peg | -
phosphoribosyl-AMP cyclohydrolase | H2O + 1-(5-Phosphoribosyl)-AMP => 1-(5-Phosphoribosyl)-5-[(5-phosphoribosylamino)methylideneamino]imidazole-4-carboxamide | cytosol | 3.5.4.19 | 405533.4.1065_5.peg | -
1-(5-phosphoribosyl)-5-[(5-phosphoribosylamino)methylideneamino)imidazole-4-carboxamide isomerase | 1-(5-Phosphoribosyl)-5-[(5-phosphoribosylamino)methylideneamino]imidazole-4-carboxamide <=> 5-[(5-phospho-1-deoxyribulos-1-ylamino)methylideneamino]-1-(5-phosphoribosyl)imidazole-4-carboxamide | cytosol | 5.3.1.16 | 405533.4.1063_6.peg | -
Imidazole-glycerol-3-phosphate synthase | L-glutamine + 5-[(5-phospho-1-deoxyribulos-1-ylamino)methylideneamino]-1-(5-phosphoribosyl)imidazole-4-carboxamide => 5-Amino-1-(5-Phospho-D-ribosyl)imidazole-4-carboxamide + D-erythro-1-(Imidazol-4-yl)glycerol 3-phosphate + L-glutamate + H+ | cytosol | 2.4.2.- | 405533.4.1062_7.peg | -
imidazoleglycerol-phosphate dehydratase | D-erythro-1-(Imidazol-4-yl)glycerol 3-phosphate => H2O + 3-(Imidazol-4-yl)-2-oxopropyl phosphate | cytosol | 4.2.1.19 | 405533.4.1061_8.peg | -
histidinol-phosphatase | H2O + L-Histidinol phosphate => L-Histidinol + phosphate | cytosol | 3.1.3.15 | 405533.4.1067_11.peg or 405533.4.5435_14.peg | -
histidinol dehydrogenase | H2O + L-Histidinol + 2 NAD+ => 3 H+ + L-histidine + 2 NADH | cytosol | 1.1.1.23 | 405533.4.1060_15.peg | -
Formation of Methyl-Histidine | S-Adenosyl-L-methionine + L-histidine <=> 3-Methylhistidine + S-Adenosyl-L-homocysteine + H+ | cytosol | - | WP_000444386.1 or BCAH1134_RS04520 | -
Histidase | L-histidine => Ammonium + Urocanate | cytosol | 4.3.1.3 | WP_000631870.1 or BCAH1134_RS06340 | -
Urocanase | H2O + Urocanate => 4-Imidazolone-5-propanoate | cytosol | 4.2.1.49 | BCAH1134_RS06345 or WP_000416946.1 | -
L-histidinol:NAD+ oxidoreductase | L-Histidinol + NAD+ <=> H+ + L-Histidinal + NADH | cytosol | - | (BCAH1134_RS05470 or WP_000402912.1) or (BCAH1134_RS05470 or WP_000402912.1) | -
L-histidinal:NAD+ oxidoreductase | H2O + L-Histidinal + NAD+ => 2 H+ + L-histidine + NADH | cytosol | - | (BCAH1134_RS05470 or WP_000402912.1) or (BCAH1134_RS05470 or WP_000402912.1) | -
Imidazole Acetaldeyde Dehydrogenase | H2O + imidazole-4-acetaldehyde + NAD+ => 2 H+ + imidazol-4-ylacetate + NADH | cytosol | 1.2.1.3 | WP_000716462.1 or BCAH1134_RS04850 or WP_000028383.1 or BCAH1134_RS06840 | -
iad[c] amidohydrolase | H2O + Indole-3-acetamide => indole-3-acetate + Ammonium | cytosol | 3.5.1.4 | BCAH1134_RS18700 | -
N-Formyl-L-aspartate amidohydrolase | H2O + N-Formyl-L-aspartate <=> L-aspartate + Formate | cytosol | - | BCAH1134_RS21800 | -

Subsystem: Histidine metabolism